# Cardiolipin synthase (Cardiolipin synthase (CMP-forming), Crls1, UniProt Q5U2V5) (part 15 of 23)

Organism: Rattus norvegicus

## Reactions catalysed
PG(18:1(9Z)/20:4(5Z,8Z,11Z,14Z)) + CDP-DG(22:5(4Z,7Z,10Z,13Z,16Z)/18:1(11Z)) => CL(18:1(9Z)/20:4(5Z,8Z,11Z,14Z)/22:5(4Z,7Z,10Z,13Z,16Z)/18:1(11Z)) + Cytidine monophosphate
PG(18:1(9Z)/20:4(5Z,8Z,11Z,14Z)) + CDP-DG(22:5(4Z,7Z,10Z,13Z,16Z)/18:1(9Z)) => CL(18:1(9Z)/20:4(5Z,8Z,11Z,14Z)/22:5(4Z,7Z,10Z,13Z,16Z)/18:1(9Z)) + Cytidine monophosphate
PG(18:1(9Z)/20:4(5Z,8Z,11Z,14Z)) + CDP-DG(22:5(4Z,7Z,10Z,13Z,16Z)/20:4(5Z,8Z,11Z,14Z)) => CL(18:1(9Z)/20:4(5Z,8Z,11Z,14Z)/22:5(4Z,7Z,10Z,13Z,16Z)/20:4(5Z,8Z,11Z,14Z)) + Cytidine monophosphate
PG(18:1(9Z)/20:4(5Z,8Z,11Z,14Z)) + CDP-DG(22:5(4Z,7Z,10Z,13Z,16Z)/22:5(4Z,7Z,10Z,13Z,16Z)) => CL(18:1(9Z)/20:4(5Z,8Z,11Z,14Z)/22:5(4Z,7Z,10Z,13Z,16Z)/22:5(4Z,7Z,10Z,13Z,16Z)) + Cytidine monophosphate
PG(18:1(9Z)/20:4(5Z,8Z,11Z,14Z)) + CDP-DG(22:5(4Z,7Z,10Z,13Z,16Z)/22:5(7Z,10Z,13Z,16Z,19Z)) => CL(18:1(9Z)/20:4(5Z,8Z,11Z,14Z)/22:5(4Z,7Z,10Z,13Z,16Z)/22:5(7Z,10Z,13Z,16Z,19Z)) + Cytidine monophosphate
PG(18:1(9Z)/20:4(5Z,8Z,11Z,14Z)) + CDP-DG(22:5(7Z,10Z,13Z,16Z,19Z)/18:1(11Z)) => CL(18:1(9Z)/20:4(5Z,8Z,11Z,14Z)/22:5(7Z,10Z,13Z,16Z,19Z)/18:1(11Z)) + Cytidine monophosphate
PG(18:1(9Z)/20:4(5Z,8Z,11Z,14Z)) + CDP-DG(22:5(7Z,10Z,13Z,16Z,19Z)/18:1(9Z)) => CL(18:1(9Z)/20:4(5Z,8Z,11Z,14Z)/22:5(7Z,10Z,13Z,16Z,19Z)/18:1(9Z)) + Cytidine monophosphate
PG(18:1(9Z)/20:4(5Z,8Z,11Z,14Z)) + CDP-DG(22:5(7Z,10Z,13Z,16Z,19Z)/20:4(5Z,8Z,11Z,14Z)) => CL(18:1(9Z)/20:4(5Z,8Z,11Z,14Z)/22:5(7Z,10Z,13Z,16Z,19Z)/20:4(5Z,8Z,11Z,14Z)) + Cytidine monophosphate
PG(18:1(9Z)/20:4(5Z,8Z,11Z,14Z)) + CDP-DG(22:5(7Z,10Z,13Z,16Z,19Z)/22:5(4Z,7Z,10Z,13Z,16Z)) => CL(18:1(9Z)/20:4(5Z,8Z,11Z,14Z)/22:5(7Z,10Z,13Z,16Z,19Z)/22:5(4Z,7Z,10Z,13Z,16Z)) + Cytidine monophosphate
PG(18:1(9Z)/20:4(5Z,8Z,11Z,14Z)) + CDP-DG(22:5(7Z,10Z,13Z,16Z,19Z)/22:5(7Z,10Z,13Z,16Z,19Z)) => CL(18:1(9Z)/20:4(5Z,8Z,11Z,14Z)/22:5(7Z,10Z,13Z,16Z,19Z)/22:5(7Z,10Z,13Z,16Z,19Z)) + Cytidine monophosphate
PG(18:1(9Z)/20:4(5Z,8Z,11Z,14Z)) + CDP-DG(22:6(4Z,7Z,10Z,13Z,16Z,19Z)/18:1(11Z)) => CL(18:1(9Z)/20:4(5Z,8Z,11Z,14Z)/22:6(4Z,7Z,10Z,13Z,16Z,19Z)/18:1(11Z)) + Cytidine monophosphate
PG(18:1(9Z)/20:4(5Z,8Z,11Z,14Z)) + CDP-DG(22:6(4Z,7Z,10Z,13Z,16Z,19Z)/18:1(9Z)) => CL(18:1(9Z)/20:4(5Z,8Z,11Z,14Z)/22:6(4Z,7Z,10Z,13Z,16Z,19Z)/18:1(9Z)) + Cytidine monophosphate
PG(18:1(9Z)/20:4(5Z,8Z,11Z,14Z)) + CDP-DG(22:6(4Z,7Z,10Z,13Z,16Z,19Z)/20:4(5Z,8Z,11Z,14Z)) => CL(18:1(9Z)/20:4(5Z,8Z,11Z,14Z)/22:6(4Z,7Z,10Z,13Z,16Z,19Z)/20:4(5Z,8Z,11Z,14Z)) + Cytidine monophosphate
PG(18:1(9Z)/20:4(5Z,8Z,11Z,14Z)) + CDP-DG(22:6(4Z,7Z,10Z,13Z,16Z,19Z)/22:6(4Z,7Z,10Z,13Z,16Z,19Z)) => CL(18:1(9Z)/20:4(5Z,8Z,11Z,14Z)/22:6(4Z,7Z,10Z,13Z,16Z,19Z)/22:6(4Z,7Z,10Z,13Z,16Z,19Z)) + Cytidine monophosphate
PG(18:1(9Z)/22:5(4Z,7Z,10Z,13Z,16Z)) + CDP-DG(18:1(9Z)/22:5(4Z,7Z,10Z,13Z,16Z)) => CL(18:1(9Z)/22:5(4Z,7Z,10Z,13Z,16Z)/18:1(9Z)/22:5(4Z,7Z,10Z,13Z,16Z)) + Cytidine monophosphate
PG(18:1(9Z)/22:5(4Z,7Z,10Z,13Z,16Z)) + CDP-DG(18:1(9Z)/22:5(7Z,10Z,13Z,16Z,19Z)) => CL(18:1(9Z)/22:5(4Z,7Z,10Z,13Z,16Z)/18:1(9Z)/22:5(7Z,10Z,13Z,16Z,19Z)) + Cytidine monophosphate
PG(18:1(9Z)/22:5(4Z,7Z,10Z,13Z,16Z)) + CDP-DG(18:1(9Z)/22:6(4Z,7Z,10Z,13Z,16Z,19Z)) => CL(18:1(9Z)/22:5(4Z,7Z,10Z,13Z,16Z)/18:1(9Z)/22:6(4Z,7Z,10Z,13Z,16Z,19Z)) + Cytidine monophosphate
PG(18:1(9Z)/22:5(4Z,7Z,10Z,13Z,16Z)) + CDP-DG(18:2(9Z,12Z)/18:1(11Z)) => CL(18:1(9Z)/22:5(4Z,7Z,10Z,13Z,16Z)/18:2(9Z,12Z)/18:1(11Z)) + Cytidine monophosphate
PG(18:1(9Z)/22:5(4Z,7Z,10Z,13Z,16Z)) + CDP-DG(18:2(9Z,12Z)/18:1(9Z)) => CL(18:1(9Z)/22:5(4Z,7Z,10Z,13Z,16Z)/18:2(9Z,12Z)/18:1(9Z)) + Cytidine monophosphate
PG(18:1(9Z)/22:5(4Z,7Z,10Z,13Z,16Z)) + CDP-DG(18:2(9Z,12Z)/18:2(9Z,12Z)) => CL(18:1(9Z)/22:5(4Z,7Z,10Z,13Z,16Z)/18:2(9Z,12Z)/18:2(9Z,12Z)) + Cytidine monophosphate
PG(18:1(9Z)/22:5(4Z,7Z,10Z,13Z,16Z)) + CDP-DG(18:2(9Z,12Z)/22:5(4Z,7Z,10Z,13Z,16Z)) => CL(18:1(9Z)/22:5(4Z,7Z,10Z,13Z,16Z)/18:2(9Z,12Z)/22:5(4Z,7Z,10Z,13Z,16Z)) + Cytidine monophosphate
PG(18:1(9Z)/22:5(4Z,7Z,10Z,13Z,16Z)) + CDP-DG(18:2(9Z,12Z)/22:5(7Z,10Z,13Z,16Z,19Z)) => CL(18:1(9Z)/22:5(4Z,7Z,10Z,13Z,16Z)/18:2(9Z,12Z)/22:5(7Z,10Z,13Z,16Z,19Z)) + Cytidine monophosphate
PG(18:1(9Z)/22:5(4Z,7Z,10Z,13Z,16Z)) + CDP-DG(20:4(5Z,8Z,11Z,14Z)/18:1(11Z)) => CL(18:1(9Z)/22:5(4Z,7Z,10Z,13Z,16Z)/20:4(5Z,8Z,11Z,14Z)/18:1(11Z)) + Cytidine monophosphate
PG(18:1(9Z)/22:5(4Z,7Z,10Z,13Z,16Z)) + CDP-DG(20:4(5Z,8Z,11Z,14Z)/18:1(9Z)) => CL(18:1(9Z)/22:5(4Z,7Z,10Z,13Z,16Z)/20:4(5Z,8Z,11Z,14Z)/18:1(9Z)) + Cytidine monophosphate
PG(18:1(9Z)/22:5(4Z,7Z,10Z,13Z,16Z)) + CDP-DG(20:4(5Z,8Z,11Z,14Z)/20:4(5Z,8Z,11Z,14Z)) => CL(18:1(9Z)/22:5(4Z,7Z,10Z,13Z,16Z)/20:4(5Z,8Z,11Z,14Z)/20:4(5Z,8Z,11Z,14Z)) + Cytidine monophosphate
PG(18:1(9Z)/22:5(4Z,7Z,10Z,13Z,16Z)) + CDP-DG(20:4(5Z,8Z,11Z,14Z)/22:5(4Z,7Z,10Z,13Z,16Z)) => CL(18:1(9Z)/22:5(4Z,7Z,10Z,13Z,16Z)/20:4(5Z,8Z,11Z,14Z)/22:5(4Z,7Z,10Z,13Z,16Z)) + Cytidine monophosphate
PG(18:1(9Z)/22:5(4Z,7Z,10Z,13Z,16Z)) + CDP-DG(20:4(5Z,8Z,11Z,14Z)/22:5(7Z,10Z,13Z,16Z,19Z)) => CL(18:1(9Z)/22:5(4Z,7Z,10Z,13Z,16Z)/20:4(5Z,8Z,11Z,14Z)/22:5(7Z,10Z,13Z,16Z,19Z)) + Cytidine monophosphate
PG(18:1(9Z)/22:5(4Z,7Z,10Z,13Z,16Z)) + CDP-DG(22:5(4Z,7Z,10Z,13Z,16Z)/16:0) => CL(18:1(9Z)/22:5(4Z,7Z,10Z,13Z,16Z)/22:5(4Z,7Z,10Z,13Z,16Z)/16:0) + Cytidine monophosphate
PG(18:1(9Z)/22:5(4Z,7Z,10Z,13Z,16Z)) + CDP-DG(22:5(4Z,7Z,10Z,13Z,16Z)/16:1(9Z)) => CL(18:1(9Z)/22:5(4Z,7Z,10Z,13Z,16Z)/22:5(4Z,7Z,10Z,13Z,16Z)/16:1(9Z)) + Cytidine monophosphate
PG(18:1(9Z)/22:5(4Z,7Z,10Z,13Z,16Z)) + CDP-DG(22:5(4Z,7Z,10Z,13Z,16Z)/18:0) => CL(18:1(9Z)/22:5(4Z,7Z,10Z,13Z,16Z)/22:5(4Z,7Z,10Z,13Z,16Z)/18:0) + Cytidine monophosphate
PG(18:1(9Z)/22:5(4Z,7Z,10Z,13Z,16Z)) + CDP-DG(22:5(4Z,7Z,10Z,13Z,16Z)/18:1(11Z)) => CL(18:1(9Z)/22:5(4Z,7Z,10Z,13Z,16Z)/22:5(4Z,7Z,10Z,13Z,16Z)/18:1(11Z)) + Cytidine monophosphate
PG(18:1(9Z)/22:5(4Z,7Z,10Z,13Z,16Z)) + CDP-DG(22:5(4Z,7Z,10Z,13Z,16Z)/18:1(9Z)) => CL(18:1(9Z)/22:5(4Z,7Z,10Z,13Z,16Z)/22:5(4Z,7Z,10Z,13Z,16Z)/18:1(9Z)) + Cytidine monophosphate
PG(18:1(9Z)/22:5(4Z,7Z,10Z,13Z,16Z)) + CDP-DG(22:5(4Z,7Z,10Z,13Z,16Z)/18:2(9Z,12Z)) => CL(18:1(9Z)/22:5(4Z,7Z,10Z,13Z,16Z)/22:5(4Z,7Z,10Z,13Z,16Z)/18:2(9Z,12Z)) + Cytidine monophosphate
PG(18:1(9Z)/22:5(4Z,7Z,10Z,13Z,16Z)) + CDP-DG(22:5(4Z,7Z,10Z,13Z,16Z)/20:4(5Z,8Z,11Z,14Z)) => CL(18:1(9Z)/22:5(4Z,7Z,10Z,13Z,16Z)/22:5(4Z,7Z,10Z,13Z,16Z)/20:4(5Z,8Z,11Z,14Z)) + Cytidine monophosphate
PG(18:1(9Z)/22:5(4Z,7Z,10Z,13Z,16Z)) + CDP-DG(22:5(4Z,7Z,10Z,13Z,16Z)/22:5(4Z,7Z,10Z,13Z,16Z)) => CL(18:1(9Z)/22:5(4Z,7Z,10Z,13Z,16Z)/22:5(4Z,7Z,10Z,13Z,16Z)/22:5(4Z,7Z,10Z,13Z,16Z)) + Cytidine monophosphate
PG(18:1(9Z)/22:5(4Z,7Z,10Z,13Z,16Z)) + CDP-DG(22:5(4Z,7Z,10Z,13Z,16Z)/22:5(7Z,10Z,13Z,16Z,19Z)) => CL(18:1(9Z)/22:5(4Z,7Z,10Z,13Z,16Z)/22:5(4Z,7Z,10Z,13Z,16Z)/22:5(7Z,10Z,13Z,16Z,19Z)) + Cytidine monophosphate
PG(18:1(9Z)/22:5(4Z,7Z,10Z,13Z,16Z)) + CDP-DG(22:5(4Z,7Z,10Z,13Z,16Z)/22:6(4Z,7Z,10Z,13Z,16Z,19Z)) => CL(18:1(9Z)/22:5(4Z,7Z,10Z,13Z,16Z)/22:5(4Z,7Z,10Z,13Z,16Z)/22:6(4Z,7Z,10Z,13Z,16Z,19Z)) + Cytidine monophosphate
PG(18:1(9Z)/22:5(4Z,7Z,10Z,13Z,16Z)) + CDP-DG(22:5(7Z,10Z,13Z,16Z,19Z)/16:0) => CL(18:1(9Z)/22:5(4Z,7Z,10Z,13Z,16Z)/22:5(7Z,10Z,13Z,16Z,19Z)/16:0) + Cytidine monophosphate
PG(18:1(9Z)/22:5(4Z,7Z,10Z,13Z,16Z)) + CDP-DG(22:5(7Z,10Z,13Z,16Z,19Z)/16:1(9Z)) => CL(18:1(9Z)/22:5(4Z,7Z,10Z,13Z,16Z)/22:5(7Z,10Z,13Z,16Z,19Z)/16:1(9Z)) + Cytidine monophosphate
PG(18:1(9Z)/22:5(4Z,7Z,10Z,13Z,16Z)) + CDP-DG(22:5(7Z,10Z,13Z,16Z,19Z)/18:0) => CL(18:1(9Z)/22:5(4Z,7Z,10Z,13Z,16Z)/22:5(7Z,10Z,13Z,16Z,19Z)/18:0) + Cytidine monophosphate
PG(18:1(9Z)/22:5(4Z,7Z,10Z,13Z,16Z)) + CDP-DG(22:5(7Z,10Z,13Z,16Z,19Z)/18:1(11Z)) => CL(18:1(9Z)/22:5(4Z,7Z,10Z,13Z,16Z)/22:5(7Z,10Z,13Z,16Z,19Z)/18:1(11Z)) + Cytidine monophosphate
PG(18:1(9Z)/22:5(4Z,7Z,10Z,13Z,16Z)) + CDP-DG(22:5(7Z,10Z,13Z,16Z,19Z)/18:1(9Z)) => CL(18:1(9Z)/22:5(4Z,7Z,10Z,13Z,16Z)/22:5(7Z,10Z,13Z,16Z,19Z)/18:1(9Z)) + Cytidine monophosphate
PG(18:1(9Z)/22:5(4Z,7Z,10Z,13Z,16Z)) + CDP-DG(22:5(7Z,10Z,13Z,16Z,19Z)/18:2(9Z,12Z)) => CL(18:1(9Z)/22:5(4Z,7Z,10Z,13Z,16Z)/22:5(7Z,10Z,13Z,16Z,19Z)/18:2(9Z,12Z)) + Cytidine monophosphate
PG(18:1(9Z)/22:5(4Z,7Z,10Z,13Z,16Z)) + CDP-DG(22:5(7Z,10Z,13Z,16Z,19Z)/20:4(5Z,8Z,11Z,14Z)) => CL(18:1(9Z)/22:5(4Z,7Z,10Z,13Z,16Z)/22:5(7Z,10Z,13Z,16Z,19Z)/20:4(5Z,8Z,11Z,14Z)) + Cytidine monophosphate
PG(18:1(9Z)/22:5(4Z,7Z,10Z,13Z,16Z)) + CDP-DG(22:5(7Z,10Z,13Z,16Z,19Z)/22:5(4Z,7Z,10Z,13Z,16Z)) => CL(18:1(9Z)/22:5(4Z,7Z,10Z,13Z,16Z)/22:5(7Z,10Z,13Z,16Z,19Z)/22:5(4Z,7Z,10Z,13Z,16Z)) + Cytidine monophosphate
PG(18:1(9Z)/22:5(4Z,7Z,10Z,13Z,16Z)) + CDP-DG(22:5(7Z,10Z,13Z,16Z,19Z)/22:5(7Z,10Z,13Z,16Z,19Z)) => CL(18:1(9Z)/22:5(4Z,7Z,10Z,13Z,16Z)/22:5(7Z,10Z,13Z,16Z,19Z)/22:5(7Z,10Z,13Z,16Z,19Z)) + Cytidine monophosphate
PG(18:1(9Z)/22:5(4Z,7Z,10Z,13Z,16Z)) + CDP-DG(22:5(7Z,10Z,13Z,16Z,19Z)/22:6(4Z,7Z,10Z,13Z,16Z,19Z)) => CL(18:1(9Z)/22:5(4Z,7Z,10Z,13Z,16Z)/22:5(7Z,10Z,13Z,16Z,19Z)/22:6(4Z,7Z,10Z,13Z,16Z,19Z)) + Cytidine monophosphate
PG(18:1(9Z)/22:5(4Z,7Z,10Z,13Z,16Z)) + CDP-DG(22:6(4Z,7Z,10Z,13Z,16Z,19Z)/18:1(11Z)) => CL(18:1(9Z)/22:5(4Z,7Z,10Z,13Z,16Z)/22:6(4Z,7Z,10Z,13Z,16Z,19Z)/18:1(11Z)) + Cytidine monophosphate
PG(18:1(9Z)/22:5(4Z,7Z,10Z,13Z,16Z)) + CDP-DG(22:6(4Z,7Z,10Z,13Z,16Z,19Z)/18:1(9Z)) => CL(18:1(9Z)/22:5(4Z,7Z,10Z,13Z,16Z)/22:6(4Z,7Z,10Z,13Z,16Z,19Z)/18:1(9Z)) + Cytidine monophosphate
PG(18:1(9Z)/22:5(4Z,7Z,10Z,13Z,16Z)) + CDP-DG(22:6(4Z,7Z,10Z,13Z,16Z,19Z)/22:5(4Z,7Z,10Z,13Z,16Z)) => CL(18:1(9Z)/22:5(4Z,7Z,10Z,13Z,16Z)/22:6(4Z,7Z,10Z,13Z,16Z,19Z)/22:5(4Z,7Z,10Z,13Z,16Z)) + Cytidine monophosphate
PG(18:1(9Z)/22:5(4Z,7Z,10Z,13Z,16Z)) + CDP-DG(22:6(4Z,7Z,10Z,13Z,16Z,19Z)/22:5(7Z,10Z,13Z,16Z,19Z)) => CL(18:1(9Z)/22:5(4Z,7Z,10Z,13Z,16Z)/22:6(4Z,7Z,10Z,13Z,16Z,19Z)/22:5(7Z,10Z,13Z,16Z,19Z)) + Cytidine monophosphate
PG(18:1(9Z)/22:5(4Z,7Z,10Z,13Z,16Z)) + CDP-DG(22:6(4Z,7Z,10Z,13Z,16Z,19Z)/22:6(4Z,7Z,10Z,13Z,16Z,19Z)) => CL(18:1(9Z)/22:5(4Z,7Z,10Z,13Z,16Z)/22:6(4Z,7Z,10Z,13Z,16Z,19Z)/22:6(4Z,7Z,10Z,13Z,16Z,19Z)) + Cytidine monophosphate
PG(18:1(9Z)/22:5(7Z,10Z,13Z,16Z,19Z)) + CDP-DG(18:1(9Z)/22:5(7Z,10Z,13Z,16Z,19Z)) => CL(18:1(9Z)/22:5(7Z,10Z,13Z,16Z,19Z)/18:1(9Z)/22:5(7Z,10Z,13Z,16Z,19Z)) + Cytidine monophosphate
PG(18:1(9Z)/22:5(7Z,10Z,13Z,16Z,19Z)) + CDP-DG(18:1(9Z)/22:6(4Z,7Z,10Z,13Z,16Z,19Z)) => CL(18:1(9Z)/22:5(7Z,10Z,13Z,16Z,19Z)/18:1(9Z)/22:6(4Z,7Z,10Z,13Z,16Z,19Z)) + Cytidine monophosphate
PG(18:1(9Z)/22:5(7Z,10Z,13Z,16Z,19Z)) + CDP-DG(18:2(9Z,12Z)/18:1(11Z)) => CL(18:1(9Z)/22:5(7Z,10Z,13Z,16Z,19Z)/18:2(9Z,12Z)/18:1(11Z)) + Cytidine monophosphate
PG(18:1(9Z)/22:5(7Z,10Z,13Z,16Z,19Z)) + CDP-DG(18:2(9Z,12Z)/18:1(9Z)) => CL(18:1(9Z)/22:5(7Z,10Z,13Z,16Z,19Z)/18:2(9Z,12Z)/18:1(9Z)) + Cytidine monophosphate
PG(18:1(9Z)/22:5(7Z,10Z,13Z,16Z,19Z)) + CDP-DG(18:2(9Z,12Z)/18:2(9Z,12Z)) => CL(18:1(9Z)/22:5(7Z,10Z,13Z,16Z,19Z)/18:2(9Z,12Z)/18:2(9Z,12Z)) + Cytidine monophosphate
PG(18:1(9Z)/22:5(7Z,10Z,13Z,16Z,19Z)) + CDP-DG(18:2(9Z,12Z)/22:5(4Z,7Z,10Z,13Z,16Z)) => CL(18:1(9Z)/22:5(7Z,10Z,13Z,16Z,19Z)/18:2(9Z,12Z)/22:5(4Z,7Z,10Z,13Z,16Z)) + Cytidine monophosphate
PG(18:1(9Z)/22:5(7Z,10Z,13Z,16Z,19Z)) + CDP-DG(18:2(9Z,12Z)/22:5(7Z,10Z,13Z,16Z,19Z)) => CL(18:1(9Z)/22:5(7Z,10Z,13Z,16Z,19Z)/18:2(9Z,12Z)/22:5(7Z,10Z,13Z,16Z,19Z)) + Cytidine monophosphate
PG(18:1(9Z)/22:5(7Z,10Z,13Z,16Z,19Z)) + CDP-DG(20:4(5Z,8Z,11Z,14Z)/18:1(11Z)) => CL(18:1(9Z)/22:5(7Z,10Z,13Z,16Z,19Z)/20:4(5Z,8Z,11Z,14Z)/18:1(11Z)) + Cytidine monophosphate
PG(18:1(9Z)/22:5(7Z,10Z,13Z,16Z,19Z)) + CDP-DG(20:4(5Z,8Z,11Z,14Z)/18:1(9Z)) => CL(18:1(9Z)/22:5(7Z,10Z,13Z,16Z,19Z)/20:4(5Z,8Z,11Z,14Z)/18:1(9Z)) + Cytidine monophosphate
PG(18:1(9Z)/22:5(7Z,10Z,13Z,16Z,19Z)) + CDP-DG(20:4(5Z,8Z,11Z,14Z)/20:4(5Z,8Z,11Z,14Z)) => CL(18:1(9Z)/22:5(7Z,10Z,13Z,16Z,19Z)/20:4(5Z,8Z,11Z,14Z)/20:4(5Z,8Z,11Z,14Z)) + Cytidine monophosphate
PG(18:1(9Z)/22:5(7Z,10Z,13Z,16Z,19Z)) + CDP-DG(20:4(5Z,8Z,11Z,14Z)/22:5(4Z,7Z,10Z,13Z,16Z)) => CL(18:1(9Z)/22:5(7Z,10Z,13Z,16Z,19Z)/20:4(5Z,8Z,11Z,14Z)/22:5(4Z,7Z,10Z,13Z,16Z)) + Cytidine monophosphate
PG(18:1(9Z)/22:5(7Z,10Z,13Z,16Z,19Z)) + CDP-DG(20:4(5Z,8Z,11Z,14Z)/22:5(7Z,10Z,13Z,16Z,19Z)) => CL(18:1(9Z)/22:5(7Z,10Z,13Z,16Z,19Z)/20:4(5Z,8Z,11Z,14Z)/22:5(7Z,10Z,13Z,16Z,19Z)) + Cytidine monophosphate
PG(18:1(9Z)/22:5(7Z,10Z,13Z,16Z,19Z)) + CDP-DG(22:5(4Z,7Z,10Z,13Z,16Z)/16:0) => CL(18:1(9Z)/22:5(7Z,10Z,13Z,16Z,19Z)/22:5(4Z,7Z,10Z,13Z,16Z)/16:0) + Cytidine monophosphate
PG(18:1(9Z)/22:5(7Z,10Z,13Z,16Z,19Z)) + CDP-DG(22:5(4Z,7Z,10Z,13Z,16Z)/16:1(9Z)) => CL(18:1(9Z)/22:5(7Z,10Z,13Z,16Z,19Z)/22:5(4Z,7Z,10Z,13Z,16Z)/16:1(9Z)) + Cytidine monophosphate
PG(18:1(9Z)/22:5(7Z,10Z,13Z,16Z,19Z)) + CDP-DG(22:5(4Z,7Z,10Z,13Z,16Z)/18:0) => CL(18:1(9Z)/22:5(7Z,10Z,13Z,16Z,19Z)/22:5(4Z,7Z,10Z,13Z,16Z)/18:0) + Cytidine monophosphate
PG(18:1(9Z)/22:5(7Z,10Z,13Z,16Z,19Z)) + CDP-DG(22:5(4Z,7Z,10Z,13Z,16Z)/18:1(11Z)) => CL(18:1(9Z)/22:5(7Z,10Z,13Z,16Z,19Z)/22:5(4Z,7Z,10Z,13Z,16Z)/18:1(11Z)) + Cytidine monophosphate
PG(18:1(9Z)/22:5(7Z,10Z,13Z,16Z,19Z)) + CDP-DG(22:5(4Z,7Z,10Z,13Z,16Z)/18:1(9Z)) => CL(18:1(9Z)/22:5(7Z,10Z,13Z,16Z,19Z)/22:5(4Z,7Z,10Z,13Z,16Z)/18:1(9Z)) + Cytidine monophosphate
PG(18:1(9Z)/22:5(7Z,10Z,13Z,16Z,19Z)) + CDP-DG(22:5(4Z,7Z,10Z,13Z,16Z)/18:2(9Z,12Z)) => CL(18:1(9Z)/22:5(7Z,10Z,13Z,16Z,19Z)/22:5(4Z,7Z,10Z,13Z,16Z)/18:2(9Z,12Z)) + Cytidine monophosphate
PG(18:1(9Z)/22:5(7Z,10Z,13Z,16Z,19Z)) + CDP-DG(22:5(4Z,7Z,10Z,13Z,16Z)/20:4(5Z,8Z,11Z,14Z)) => CL(18:1(9Z)/22:5(7Z,10Z,13Z,16Z,19Z)/22:5(4Z,7Z,10Z,13Z,16Z)/20:4(5Z,8Z,11Z,14Z)) + Cytidine monophosphate
PG(18:1(9Z)/22:5(7Z,10Z,13Z,16Z,19Z)) + CDP-DG(22:5(4Z,7Z,10Z,13Z,16Z)/22:5(4Z,7Z,10Z,13Z,16Z)) => CL(18:1(9Z)/22:5(7Z,10Z,13Z,16Z,19Z)/22:5(4Z,7Z,10Z,13Z,16Z)/22:5(4Z,7Z,10Z,13Z,16Z)) + Cytidine monophosphate
PG(18:1(9Z)/22:5(7Z,10Z,13Z,16Z,19Z)) + CDP-DG(22:5(4Z,7Z,10Z,13Z,16Z)/22:5(7Z,10Z,13Z,16Z,19Z)) => CL(18:1(9Z)/22:5(7Z,10Z,13Z,16Z,19Z)/22:5(4Z,7Z,10Z,13Z,16Z)/22:5(7Z,10Z,13Z,16Z,19Z)) + Cytidine monophosphate
PG(18:1(9Z)/22:5(7Z,10Z,13Z,16Z,19Z)) + CDP-DG(22:5(4Z,7Z,10Z,13Z,16Z)/22:6(4Z,7Z,10Z,13Z,16Z,19Z)) => CL(18:1(9Z)/22:5(7Z,10Z,13Z,16Z,19Z)/22:5(4Z,7Z,10Z,13Z,16Z)/22:6(4Z,7Z,10Z,13Z,16Z,19Z)) + Cytidine monophosphate
PG(18:1(9Z)/22:5(7Z,10Z,13Z,16Z,19Z)) + CDP-DG(22:5(7Z,10Z,13Z,16Z,19Z)/16:0) => CL(18:1(9Z)/22:5(7Z,10Z,13Z,16Z,19Z)/22:5(7Z,10Z,13Z,16Z,19Z)/16:0) + Cytidine monophosphate
PG(18:1(9Z)/22:5(7Z,10Z,13Z,16Z,19Z)) + CDP-DG(22:5(7Z,10Z,13Z,16Z,19Z)/16:1(9Z)) => CL(18:1(9Z)/22:5(7Z,10Z,13Z,16Z,19Z)/22:5(7Z,10Z,13Z,16Z,19Z)/16:1(9Z)) + Cytidine monophosphate
PG(18:1(9Z)/22:5(7Z,10Z,13Z,16Z,19Z)) + CDP-DG(22:5(7Z,10Z,13Z,16Z,19Z)/18:0) => CL(18:1(9Z)/22:5(7Z,10Z,13Z,16Z,19Z)/22:5(7Z,10Z,13Z,16Z,19Z)/18:0) + Cytidine monophosphate
PG(18:1(9Z)/22:5(7Z,10Z,13Z,16Z,19Z)) + CDP-DG(22:5(7Z,10Z,13Z,16Z,19Z)/18:1(11Z)) => CL(18:1(9Z)/22:5(7Z,10Z,13Z,16Z,19Z)/22:5(7Z,10Z,13Z,16Z,19Z)/18:1(11Z)) + Cytidine monophosphate
PG(18:1(9Z)/22:5(7Z,10Z,13Z,16Z,19Z)) + CDP-DG(22:5(7Z,10Z,13Z,16Z,19Z)/18:1(9Z)) => CL(18:1(9Z)/22:5(7Z,10Z,13Z,16Z,19Z)/22:5(7Z,10Z,13Z,16Z,19Z)/18:1(9Z)) + Cytidine monophosphate
PG(18:1(9Z)/22:5(7Z,10Z,13Z,16Z,19Z)) + CDP-DG(22:5(7Z,10Z,13Z,16Z,19Z)/18:2(9Z,12Z)) => CL(18:1(9Z)/22:5(7Z,10Z,13Z,16Z,19Z)/22:5(7Z,10Z,13Z,16Z,19Z)/18:2(9Z,12Z)) + Cytidine monophosphate
PG(18:1(9Z)/22:5(7Z,10Z,13Z,16Z,19Z)) + CDP-DG(22:5(7Z,10Z,13Z,16Z,19Z)/20:4(5Z,8Z,11Z,14Z)) => CL(18:1(9Z)/22:5(7Z,10Z,13Z,16Z,19Z)/22:5(7Z,10Z,13Z,16Z,19Z)/20:4(5Z,8Z,11Z,14Z)) + Cytidine monophosphate
PG(18:1(9Z)/22:5(7Z,10Z,13Z,16Z,19Z)) + CDP-DG(22:5(7Z,10Z,13Z,16Z,19Z)/22:5(4Z,7Z,10Z,13Z,16Z)) => CL(18:1(9Z)/22:5(7Z,10Z,13Z,16Z,19Z)/22:5(7Z,10Z,13Z,16Z,19Z)/22:5(4Z,7Z,10Z,13Z,16Z)) + Cytidine monophosphate
PG(18:1(9Z)/22:5(7Z,10Z,13Z,16Z,19Z)) + CDP-DG(22:5(7Z,10Z,13Z,16Z,19Z)/22:5(7Z,10Z,13Z,16Z,19Z)) => CL(18:1(9Z)/22:5(7Z,10Z,13Z,16Z,19Z)/22:5(7Z,10Z,13Z,16Z,19Z)/22:5(7Z,10Z,13Z,16Z,19Z)) + Cytidine monophosphate
PG(18:1(9Z)/22:5(7Z,10Z,13Z,16Z,19Z)) + CDP-DG(22:5(7Z,10Z,13Z,16Z,19Z)/22:6(4Z,7Z,10Z,13Z,16Z,19Z)) => CL(18:1(9Z)/22:5(7Z,10Z,13Z,16Z,19Z)/22:5(7Z,10Z,13Z,16Z,19Z)/22:6(4Z,7Z,10Z,13Z,16Z,19Z)) + Cytidine monophosphate
PG(18:1(9Z)/22:5(7Z,10Z,13Z,16Z,19Z)) + CDP-DG(22:6(4Z,7Z,10Z,13Z,16Z,19Z)/18:1(11Z)) => CL(18:1(9Z)/22:5(7Z,10Z,13Z,16Z,19Z)/22:6(4Z,7Z,10Z,13Z,16Z,19Z)/18:1(11Z)) + Cytidine monophosphate
PG(18:1(9Z)/22:5(7Z,10Z,13Z,16Z,19Z)) + CDP-DG(22:6(4Z,7Z,10Z,13Z,16Z,19Z)/18:1(9Z)) => CL(18:1(9Z)/22:5(7Z,10Z,13Z,16Z,19Z)/22:6(4Z,7Z,10Z,13Z,16Z,19Z)/18:1(9Z)) + Cytidine monophosphate
PG(18:1(9Z)/22:5(7Z,10Z,13Z,16Z,19Z)) + CDP-DG(22:6(4Z,7Z,10Z,13Z,16Z,19Z)/22:5(4Z,7Z,10Z,13Z,16Z)) => CL(18:1(9Z)/22:5(7Z,10Z,13Z,16Z,19Z)/22:6(4Z,7Z,10Z,13Z,16Z,19Z)/22:5(4Z,7Z,10Z,13Z,16Z)) + Cytidine monophosphate
PG(18:1(9Z)/22:5(7Z,10Z,13Z,16Z,19Z)) + CDP-DG(22:6(4Z,7Z,10Z,13Z,16Z,19Z)/22:5(7Z,10Z,13Z,16Z,19Z)) => CL(18:1(9Z)/22:5(7Z,10Z,13Z,16Z,19Z)/22:6(4Z,7Z,10Z,13Z,16Z,19Z)/22:5(7Z,10Z,13Z,16Z,19Z)) + Cytidine monophosphate
PG(18:1(9Z)/22:5(7Z,10Z,13Z,16Z,19Z)) + CDP-DG(22:6(4Z,7Z,10Z,13Z,16Z,19Z)/22:6(4Z,7Z,10Z,13Z,16Z,19Z)) => CL(18:1(9Z)/22:5(7Z,10Z,13Z,16Z,19Z)/22:6(4Z,7Z,10Z,13Z,16Z,19Z)/22:6(4Z,7Z,10Z,13Z,16Z,19Z)) + Cytidine monophosphate
PG(18:1(9Z)/22:6(4Z,7Z,10Z,13Z,16Z,19Z)) + CDP-DG(18:1(9Z)/22:6(4Z,7Z,10Z,13Z,16Z,19Z)) => CL(18:1(9Z)/22:6(4Z,7Z,10Z,13Z,16Z,19Z)/18:1(9Z)/22:6(4Z,7Z,10Z,13Z,16Z,19Z)) + Cytidine monophosphate
PG(18:1(9Z)/22:6(4Z,7Z,10Z,13Z,16Z,19Z)) + CDP-DG(18:2(9Z,12Z)/18:1(11Z)) => CL(18:1(9Z)/22:6(4Z,7Z,10Z,13Z,16Z,19Z)/18:2(9Z,12Z)/18:1(11Z)) + Cytidine monophosphate
PG(18:1(9Z)/22:6(4Z,7Z,10Z,13Z,16Z,19Z)) + CDP-DG(18:2(9Z,12Z)/18:1(9Z)) => CL(18:1(9Z)/22:6(4Z,7Z,10Z,13Z,16Z,19Z)/18:2(9Z,12Z)/18:1(9Z)) + Cytidine monophosphate
PG(18:1(9Z)/22:6(4Z,7Z,10Z,13Z,16Z,19Z)) + CDP-DG(18:2(9Z,12Z)/18:2(9Z,12Z)) => CL(18:1(9Z)/22:6(4Z,7Z,10Z,13Z,16Z,19Z)/18:2(9Z,12Z)/18:2(9Z,12Z)) + Cytidine monophosphate
PG(18:1(9Z)/22:6(4Z,7Z,10Z,13Z,16Z,19Z)) + CDP-DG(18:2(9Z,12Z)/22:6(4Z,7Z,10Z,13Z,16Z,19Z)) => CL(18:1(9Z)/22:6(4Z,7Z,10Z,13Z,16Z,19Z)/18:2(9Z,12Z)/22:6(4Z,7Z,10Z,13Z,16Z,19Z)) + Cytidine monophosphate
PG(18:1(9Z)/22:6(4Z,7Z,10Z,13Z,16Z,19Z)) + CDP-DG(20:4(5Z,8Z,11Z,14Z)/18:1(11Z)) => CL(18:1(9Z)/22:6(4Z,7Z,10Z,13Z,16Z,19Z)/20:4(5Z,8Z,11Z,14Z)/18:1(11Z)) + Cytidine monophosphate
PG(18:1(9Z)/22:6(4Z,7Z,10Z,13Z,16Z,19Z)) + CDP-DG(20:4(5Z,8Z,11Z,14Z)/18:1(9Z)) => CL(18:1(9Z)/22:6(4Z,7Z,10Z,13Z,16Z,19Z)/20:4(5Z,8Z,11Z,14Z)/18:1(9Z)) + Cytidine monophosphate
PG(18:1(9Z)/22:6(4Z,7Z,10Z,13Z,16Z,19Z)) + CDP-DG(20:4(5Z,8Z,11Z,14Z)/20:4(5Z,8Z,11Z,14Z)) => CL(18:1(9Z)/22:6(4Z,7Z,10Z,13Z,16Z,19Z)/20:4(5Z,8Z,11Z,14Z)/20:4(5Z,8Z,11Z,14Z)) + Cytidine monophosphate
PG(18:1(9Z)/22:6(4Z,7Z,10Z,13Z,16Z,19Z)) + CDP-DG(20:4(5Z,8Z,11Z,14Z)/22:6(4Z,7Z,10Z,13Z,16Z,19Z)) => CL(18:1(9Z)/22:6(4Z,7Z,10Z,13Z,16Z,19Z)/20:4(5Z,8Z,11Z,14Z)/22:6(4Z,7Z,10Z,13Z,16Z,19Z)) + Cytidine monophosphate
PG(18:1(9Z)/22:6(4Z,7Z,10Z,13Z,16Z,19Z)) + CDP-DG(22:5(4Z,7Z,10Z,13Z,16Z)/18:1(11Z)) => CL(18:1(9Z)/22:6(4Z,7Z,10Z,13Z,16Z,19Z)/22:5(4Z,7Z,10Z,13Z,16Z)/18:1(11Z)) + Cytidine monophosphate
PG(18:1(9Z)/22:6(4Z,7Z,10Z,13Z,16Z,19Z)) + CDP-DG(22:5(4Z,7Z,10Z,13Z,16Z)/18:1(9Z)) => CL(18:1(9Z)/22:6(4Z,7Z,10Z,13Z,16Z,19Z)/22:5(4Z,7Z,10Z,13Z,16Z)/18:1(9Z)) + Cytidine monophosphate
PG(18:1(9Z)/22:6(4Z,7Z,10Z,13Z,16Z,19Z)) + CDP-DG(22:5(4Z,7Z,10Z,13Z,16Z)/22:5(4Z,7Z,10Z,13Z,16Z)) => CL(18:1(9Z)/22:6(4Z,7Z,10Z,13Z,16Z,19Z)/22:5(4Z,7Z,10Z,13Z,16Z)/22:5(4Z,7Z,10Z,13Z,16Z)) + Cytidine monophosphate
PG(18:1(9Z)/22:6(4Z,7Z,10Z,13Z,16Z,19Z)) + CDP-DG(22:5(4Z,7Z,10Z,13Z,16Z)/22:5(7Z,10Z,13Z,16Z,19Z)) => CL(18:1(9Z)/22:6(4Z,7Z,10Z,13Z,16Z,19Z)/22:5(4Z,7Z,10Z,13Z,16Z)/22:5(7Z,10Z,13Z,16Z,19Z)) + Cytidine monophosphate
PG(18:1(9Z)/22:6(4Z,7Z,10Z,13Z,16Z,19Z)) + CDP-DG(22:5(4Z,7Z,10Z,13Z,16Z)/22:6(4Z,7Z,10Z,13Z,16Z,19Z)) => CL(18:1(9Z)/22:6(4Z,7Z,10Z,13Z,16Z,19Z)/22:5(4Z,7Z,10Z,13Z,16Z)/22:6(4Z,7Z,10Z,13Z,16Z,19Z)) + Cytidine monophosphate
PG(18:1(9Z)/22:6(4Z,7Z,10Z,13Z,16Z,19Z)) + CDP-DG(22:5(7Z,10Z,13Z,16Z,19Z)/18:1(11Z)) => CL(18:1(9Z)/22:6(4Z,7Z,10Z,13Z,16Z,19Z)/22:5(7Z,10Z,13Z,16Z,19Z)/18:1(11Z)) + Cytidine monophosphate
PG(18:1(9Z)/22:6(4Z,7Z,10Z,13Z,16Z,19Z)) + CDP-DG(22:5(7Z,10Z,13Z,16Z,19Z)/18:1(9Z)) => CL(18:1(9Z)/22:6(4Z,7Z,10Z,13Z,16Z,19Z)/22:5(7Z,10Z,13Z,16Z,19Z)/18:1(9Z)) + Cytidine monophosphate
PG(18:1(9Z)/22:6(4Z,7Z,10Z,13Z,16Z,19Z)) + CDP-DG(22:5(7Z,10Z,13Z,16Z,19Z)/22:5(4Z,7Z,10Z,13Z,16Z)) => CL(18:1(9Z)/22:6(4Z,7Z,10Z,13Z,16Z,19Z)/22:5(7Z,10Z,13Z,16Z,19Z)/22:5(4Z,7Z,10Z,13Z,16Z)) + Cytidine monophosphate
PG(18:1(9Z)/22:6(4Z,7Z,10Z,13Z,16Z,19Z)) + CDP-DG(22:5(7Z,10Z,13Z,16Z,19Z)/22:5(7Z,10Z,13Z,16Z,19Z)) => CL(18:1(9Z)/22:6(4Z,7Z,10Z,13Z,16Z,19Z)/22:5(7Z,10Z,13Z,16Z,19Z)/22:5(7Z,10Z,13Z,16Z,19Z)) + Cytidine monophosphate
PG(18:1(9Z)/22:6(4Z,7Z,10Z,13Z,16Z,19Z)) + CDP-DG(22:5(7Z,10Z,13Z,16Z,19Z)/22:6(4Z,7Z,10Z,13Z,16Z,19Z)) => CL(18:1(9Z)/22:6(4Z,7Z,10Z,13Z,16Z,19Z)/22:5(7Z,10Z,13Z,16Z,19Z)/22:6(4Z,7Z,10Z,13Z,16Z,19Z)) + Cytidine monophosphate
PG(18:1(9Z)/22:6(4Z,7Z,10Z,13Z,16Z,19Z)) + CDP-DG(22:6(4Z,7Z,10Z,13Z,16Z,19Z)/16:0) => CL(18:1(9Z)/22:6(4Z,7Z,10Z,13Z,16Z,19Z)/22:6(4Z,7Z,10Z,13Z,16Z,19Z)/16:0) + Cytidine monophosphate
PG(18:1(9Z)/22:6(4Z,7Z,10Z,13Z,16Z,19Z)) + CDP-DG(22:6(4Z,7Z,10Z,13Z,16Z,19Z)/16:1(9Z)) => CL(18:1(9Z)/22:6(4Z,7Z,10Z,13Z,16Z,19Z)/22:6(4Z,7Z,10Z,13Z,16Z,19Z)/16:1(9Z)) + Cytidine monophosphate
PG(18:1(9Z)/22:6(4Z,7Z,10Z,13Z,16Z,19Z)) + CDP-DG(22:6(4Z,7Z,10Z,13Z,16Z,19Z)/18:0) => CL(18:1(9Z)/22:6(4Z,7Z,10Z,13Z,16Z,19Z)/22:6(4Z,7Z,10Z,13Z,16Z,19Z)/18:0) + Cytidine monophosphate
PG(18:1(9Z)/22:6(4Z,7Z,10Z,13Z,16Z,19Z)) + CDP-DG(22:6(4Z,7Z,10Z,13Z,16Z,19Z)/18:1(11Z)) => CL(18:1(9Z)/22:6(4Z,7Z,10Z,13Z,16Z,19Z)/22:6(4Z,7Z,10Z,13Z,16Z,19Z)/18:1(11Z)) + Cytidine monophosphate
PG(18:1(9Z)/22:6(4Z,7Z,10Z,13Z,16Z,19Z)) + CDP-DG(22:6(4Z,7Z,10Z,13Z,16Z,19Z)/18:1(9Z)) => CL(18:1(9Z)/22:6(4Z,7Z,10Z,13Z,16Z,19Z)/22:6(4Z,7Z,10Z,13Z,16Z,19Z)/18:1(9Z)) + Cytidine monophosphate
PG(18:1(9Z)/22:6(4Z,7Z,10Z,13Z,16Z,19Z)) + CDP-DG(22:6(4Z,7Z,10Z,13Z,16Z,19Z)/18:2(9Z,12Z)) => CL(18:1(9Z)/22:6(4Z,7Z,10Z,13Z,16Z,19Z)/22:6(4Z,7Z,10Z,13Z,16Z,19Z)/18:2(9Z,12Z)) + Cytidine monophosphate
PG(18:1(9Z)/22:6(4Z,7Z,10Z,13Z,16Z,19Z)) + CDP-DG(22:6(4Z,7Z,10Z,13Z,16Z,19Z)/20:4(5Z,8Z,11Z,14Z)) => CL(18:1(9Z)/22:6(4Z,7Z,10Z,13Z,16Z,19Z)/22:6(4Z,7Z,10Z,13Z,16Z,19Z)/20:4(5Z,8Z,11Z,14Z)) + Cytidine monophosphate
PG(18:1(9Z)/22:6(4Z,7Z,10Z,13Z,16Z,19Z)) + CDP-DG(22:6(4Z,7Z,10Z,13Z,16Z,19Z)/22:5(4Z,7Z,10Z,13Z,16Z)) => CL(18:1(9Z)/22:6(4Z,7Z,10Z,13Z,16Z,19Z)/22:6(4Z,7Z,10Z,13Z,16Z,19Z)/22:5(4Z,7Z,10Z,13Z,16Z)) + Cytidine monophosphate
PG(18:1(9Z)/22:6(4Z,7Z,10Z,13Z,16Z,19Z)) + CDP-DG(22:6(4Z,7Z,10Z,13Z,16Z,19Z)/22:5(7Z,10Z,13Z,16Z,19Z)) => CL(18:1(9Z)/22:6(4Z,7Z,10Z,13Z,16Z,19Z)/22:6(4Z,7Z,10Z,13Z,16Z,19Z)/22:5(7Z,10Z,13Z,16Z,19Z)) + Cytidine monophosphate
PG(18:1(9Z)/22:6(4Z,7Z,10Z,13Z,16Z,19Z)) + CDP-DG(22:6(4Z,7Z,10Z,13Z,16Z,19Z)/22:6(4Z,7Z,10Z,13Z,16Z,19Z)) => CL(18:1(9Z)/22:6(4Z,7Z,10Z,13Z,16Z,19Z)/22:6(4Z,7Z,10Z,13Z,16Z,19Z)/22:6(4Z,7Z,10Z,13Z,16Z,19Z)) + Cytidine monophosphate
PG(18:2(9Z,12Z)/16:0) + CDP-DG(18:2(9Z,12Z)/16:0) => CL(18:2(9Z,12Z)/16:0/18:2(9Z,12Z)/16:0) + Cytidine monophosphate
PG(18:2(9Z,12Z)/16:0) + CDP-DG(18:2(9Z,12Z)/16:1(9Z)) => CL(18:2(9Z,12Z)/16:0/18:2(9Z,12Z)/16:1(9Z)) + Cytidine monophosphate
PG(18:2(9Z,12Z)/16:0) + CDP-DG(18:2(9Z,12Z)/18:0) => CL(18:2(9Z,12Z)/16:0/18:2(9Z,12Z)/18:0) + Cytidine monophosphate
PG(18:2(9Z,12Z)/16:0) + CDP-DG(18:2(9Z,12Z)/18:1(11Z)) => CL(18:2(9Z,12Z)/16:0/18:2(9Z,12Z)/18:1(11Z)) + Cytidine monophosphate
PG(18:2(9Z,12Z)/16:0) + CDP-DG(18:2(9Z,12Z)/18:1(9Z)) => CL(18:2(9Z,12Z)/16:0/18:2(9Z,12Z)/18:1(9Z)) + Cytidine monophosphate
PG(18:2(9Z,12Z)/16:0) + CDP-DG(18:2(9Z,12Z)/18:2(9Z,12Z)) => CL(18:2(9Z,12Z)/16:0/18:2(9Z,12Z)/18:2(9Z,12Z)) + Cytidine monophosphate
PG(18:2(9Z,12Z)/16:0) + CDP-DG(18:2(9Z,12Z)/20:4(5Z,8Z,11Z,14Z)) => CL(18:2(9Z,12Z)/16:0/18:2(9Z,12Z)/20:4(5Z,8Z,11Z,14Z)) + Cytidine monophosphate
PG(18:2(9Z,12Z)/16:0) + CDP-DG(18:2(9Z,12Z)/22:5(4Z,7Z,10Z,13Z,16Z)) => CL(18:2(9Z,12Z)/16:0/18:2(9Z,12Z)/22:5(4Z,7Z,10Z,13Z,16Z)) + Cytidine monophosphate